Generated by homology with MetaCyc database (JunGeng/Microbiota-D3): sucrose degradation II (sucrose synthase)
Organism: Parasutterella excrementihominis YIT 11859
3 reactions and 3 genes.

reaction | equation | compartment | EC | gene rule | PMID
GLUC1PURIDYLTRANS-RXN: UTP-glucose-1-phosphate uridylyltransferase;UTP--glucose-1-phosphate uridylyltransferase;UDP-glucose pyrophosphorylase;UTPmdashglucose-1-phosphate uridylyltransferase;UTP:glucose-1-phosphate uridylyltransferase;UDP-galactose/glucose pyrophosphorylase;UDP-D-glucose pyrophosphorylase | alpha-D-glucopyranose 1-phosphate + H+ + UTP <=> UDP-alpha-D-glucose + diphosphate | system | 2.7.7.64, 2.7.7.9 | galU [WP_008810188.1] | 16829585
PHOSPHOGLUCMUT-RXN: phosphoglucomutase;alpha-phosphoglucomutase | alpha-D-glucopyranose 1-phosphate <=> D-glucose-6-phosphate | system | 5.4.2.2 | HMPREF9439_RS11680 [WP_008810183.1] | -
PGLUCISOM-RXN: phosphohexose isomerase;phosphoglucose isomerase;glucose-6-phosphate isomerase;Glucose-6-phosphate isomerase;glucose 6-phosphate isomerase | D-glucose-6-phosphate <=> beta-D-fructofuranose 6-phosphate | system | 5.3.1.9 | pgi [WP_008811436.1] | -

Genes: galU, HMPREF9439_RS11680, pgi